Cardiolipin Biosynthesis CL(i-13:0/i-19:0/i-18:0/a-13:0)[rac] (SMP0474462)

Organism: Homo sapiens
Category: Metabolite Pathway / Metabolic

Summary:
Cardiolipin (CL) is an important component of the inner mitochondrial membrane where it constitutes about 20% of the total lipid composition. It is essential for the optimal function of numerous enzymes that are involved in mitochondrial energy metabolism (Wikipedia). Cardiolipin biosynthesis occurs mainly in the mitochondria, but there also exists an alternative synthesis route for CDP-diacylglycerol that takes place in the endoplasmic reticulum. This second route may supplement this pathway. All membrane-localized enzymes are coloured dark green in the image. First, dihydroxyacetone phosphate (or glycerone phosphate) from glycolysis is used by the cytosolic enzyme glycerol-3-phosphate dehydrogenase [NAD(+)] to synthesize sn-glycerol 3-phosphate. Second, the mitochondrial outer membrane enzyme glycerol-3-phosphate acyltransferase esterifies an acyl-group to the sn-1 position of sn-glycerol 3-phosphate to form 1-acyl-sn-glycerol 3-phosphate (lysophosphatidic acid or LPA). Third, the enzyme 1-acyl-sn-glycerol-3-phosphate acyltransferase converts LPA into phosphatidic acid (PA or 1,2-diacyl-sn-glycerol 3-phosphate) by esterifying an acyl-group to the sn-2 position of the glycerol backbone. PA is then transferred to the inner mitochondrial membrane to continue cardiolipin synthesis. Fourth, magnesium-dependent phosphatidate cytidylyltransferase catalyzes the conversion of PA into CDP-diacylglycerol. Fifth, CDP-diacylglycerol--glycerol-3-phosphate 3-phosphatidyltransferase synthesizes phosphatidylglycerophosphate (PGP). Sixth, phosphatidylglycerophosphatase and protein-tyrosine phosphatase dephosphorylates PGP to form phosphatidylglycerol (PG). Last, cardiolipin synthase catalyzes the synthesis of cardiolipin by transferring a phosphatidyl group from a second CDP-diacylglycerol to PG. It requires a divalent metal cation cofactor.

References:
PMID 16678169, PMID 21173190, PMID 22409430, PMID 16460752, PMID 24549054, PMID 7772607, PMID 14702039, PMID 17974005